Path2Models BMID000000140534: Riboflavin metabolism
Organism: Bacillus selenitireducens (strain ATCC 700615 / DSM 15326 / MLS10)
12 reactions and 15 genes.
The model assigns no subsystems; reactions are grouped by the KEGG pathway of their KEGG reaction, so a group may be only a fragment of its pathway. Arrows are two-way because the pipeline did not curate directions.

1. ATP:FMN adenylyltransferase (MNXR55426_i), EC 2.7.7.2
   H(+) + ATP + flavin mononucleotide <-> diphosphate(3-) + FAD  (intracellular)
   Genes: Bsel_1792 or MetaCyc_GHLG_1856_MONOMER

2. GTP 7,8-8,9-dihydrolase (diphosphate-forming) (MNXR2835_i), EC 3.5.4.25
   3 H2O + GTP <-> 2 H(+) + diphosphate(3-) + formate + 2,5-diamino-4-hydroxy-6-(5-phosphonatoribosylamino)pyrimidine(3-)  (intracellular)
   Genes: Bsel_2188 or MetaCyc_GHLG_2253_MONOMER

3. 2,5-Diamino-6-hydroxy-4-(5-phosphoribosylamino)-pyrimidine 2-aminohydrolase (MNXR1583_i), EC 3.5.4.26
   H(+) + H2O + 2,5-diamino-4-hydroxy-6-(5-phosphonatoribosylamino)pyrimidine(3-) <-> NH4(+) + 5-amino-6-(5-phospho-D-ribosylamino)uracil  (intracellular)
   Genes: Bsel_2190 or MetaCyc_GHLG_2255_MONOMER

4. 5-amino-6-(5-phosphoribitylamino)uracil:NADP+ 1'-oxidoreductase (MNXR745_i), EC 1.1.1.193
   H(+) + 5-amino-6-(5-phospho-D-ribosylamino)uracil + NADPH <-> 5-amino-6-(5-phospho-D-ribitylamino)uracil + NADP(+)  (intracellular)
   Genes: Bsel_2190 or MetaCyc_GHLG_2255_MONOMER

5. R07280 (MNXR4352_i), EC 3.1.3.-
   5-amino-6-(D-ribitylamino)uracil + phosphate <-> 5-amino-6-(5-phospho-D-ribitylamino)uracil + H2O  (intracellular)

6. FMNH2:NADP+ oxidoreductase (MNXR55424_i), EC 1.5.1.-, 1.5.1.29, 1.5.1.38, 1.5.1.39
   2 H(+) + flavin mononucleotide + NADPH <-> FMNH2 + NADP(+)  (intracellular)
   Genes: MetaCyc_GHLG_1622_MONOMER

7. FMNH2:NAD+ oxidoreductase (MNXR55427_i), EC 1.5.1.-, 1.5.1.29, 1.5.1.39, 1.5.1.41, 1.5.1.42
   2 H(+) + NADH(2-) + flavin mononucleotide <-> FMNH2 + NAD(+)  (intracellular)
   Genes: MetaCyc_GHLG_177_MONOMER or MetaCyc_GHLG_2040_MONOMER or MetaCyc_GHLG_2295_MONOMER or MetaCyc_GHLG_3311_MONOMER

8. D-ribulose 5-phosphate formate-lyase (L-3,4-dihydroxybutan-2-one 4-phosphate-forming) (MNXR55201_i), EC 4.1.99.12
   H(+) + 1-deoxy-L-glycero-tetrulose 4-phosphate + formate <-> D-ribulose 5-phosphate(2-)  (intracellular)
   Genes: Bsel_2188 or MetaCyc_GHLG_2253_MONOMER

9. ATP:riboflavin 5'-phosphotransferase (MNXR55877_i), EC 2.7.1.26
   H(+) + flavin mononucleotide + ADP <-> riboflavin + ATP  (intracellular)
   Genes: Bsel_1792 or MetaCyc_GHLG_1856_MONOMER

10. 6,7-Dimethyl-8-(1-D-ribityl)lumazine:6,7-dimethyl-8-(1-D-ribityl)lumazine 2,3-butanediyltransferase (MNXR4584_i), EC 2.5.1.9
   H(+) + riboflavin + 5-amino-6-(D-ribitylamino)uracil <-> H(+) + 2 6,7-dimethyl-8-(1-D-ribityl)lumazine  (intracellular)
   Genes: Bsel_2189 or MetaCyc_GHLG_2252_MONOMER or MetaCyc_GHLG_2254_MONOMER

11. 5-amino-6-(D-ribitylamino)uracil butanedionetransferase (MNXR55878_i), EC 2.5.1.78, 2.5.1.9
   H(+) + 6,7-dimethyl-8-(1-D-ribityl)lumazine + 2 H2O + phosphate <-> H(+) + 1-deoxy-L-glycero-tetrulose 4-phosphate + 5-amino-6-(D-ribitylamino)uracil  (intracellular)
   Genes: Bsel_2187 or MetaCyc_GHLG_2252_MONOMER

12. CTP:riboflavin 5'-phosphotransferase (MNXR57281_i), EC 2.7.1.161
   H(+) + CDP + flavin mononucleotide <-> riboflavin + CTP(3-)  (intracellular)
   Genes: Bsel_1792